One subsystem of Path2Models BMID000000141582, a genome-scale metabolic model of Polaromonas naphthalenivorans (strain CJ2): 27 reactions and 52 genes.
The model assigns no subsystems; reactions are grouped by the KEGG pathway of their KEGG reaction, so a group may be only a fragment of its pathway. Arrows are two-way because the pipeline did not curate directions.

reaction | equation | compartment | EC | gene rule | PMID
L-Glutamate:ammonia ligase (ADP-forming) | H(+) + L-glutamine zwitterion + ADP + phosphate <-> NH4(+) + ATP + L-glutamate | intracellular | 6.3.1.2 | Pnap_2780 or Pnap_2864 or Pnap_0442 or MetaCyc_GJ8X_2817_MONOMER or MetaCyc_GJ8X_2903_MONOMER | -
L-Glutamate:NADP+ oxidoreductase (transaminating) | H(+) + 2-oxoglutarate + L-glutamine zwitterion + NADPH <-> NADP(+) + 2 L-glutamate | intracellular | 1.4.1.13 | Pnap_0684 or Pnap_4019 or Pnap_1441 or Pnap_2078 or Pnap_4494 or MetaCyc_GJ8X_691_MONOMER | -
L-glutamate:NAD+ oxidoreductase (transaminating) | H(+) + NADH(2-) + 2-oxoglutarate + L-glutamine zwitterion <-> NAD(+) + 2 L-glutamate | intracellular | 1.4.1.14 | Pnap_0684 or Pnap_4019 or Pnap_1441 or Pnap_2078 or Pnap_4494 | -
L-glutamate:NAD+ oxidoreductase (deaminating) | H2O + NAD(+) + L-glutamate <-> H(+) + NADH(2-) + NH4(+) + 2-oxoglutarate | intracellular | 1.4.1.2, 1.4.1.3, 1.4.1.4 | Pnap_2078 or Pnap_1441 or Pnap_0684 or Pnap_4019 or MetaCyc_GJ8X_2112_MONOMER | -
L-Glutamate:NADP+ oxidoreductase (deaminating) | H2O + NADP(+) + L-glutamate <-> H(+) + NH4(+) + 2-oxoglutarate + NADPH | intracellular | 1.4.1.13, 1.4.1.2, 1.4.1.3, 1.4.1.4 | Pnap_1441 or Pnap_0684 or Pnap_2078 or Pnap_4019 or MetaCyc_GJ8X_691_MONOMER | -
L-glutamate:ferredoxin oxidoreductase (transaminating) | 2 H(+) + 2 reduced ferredoxin + 2-oxoglutarate + L-glutamine zwitterion <-> 2 oxidized ferredoxin + 2 L-glutamate | intracellular | 1.4.7.1 | Pnap_0683 or MetaCyc_GJ8X_690_MONOMER | -
reduced ferredoxin:dinitrogen oxidoreductase (ATP-hydrolysing) | 8 H(+) + 8 reduced ferredoxin + 16 H2O + 16 ATP + dinitrogen <-> 2 NH4(+) + 8 oxidized ferredoxin + 16 ADP + 16 phosphate + H2 | intracellular | 1.18.6.1 | Pnap_2312 or Pnap_2343 or Pnap_2344 or Pnap_2345 or MetaCyc_GJ8X_2359_MONOMER or MetaCyc_GJ8X_2360_MONOMER or MetaCyc_GJ8X_2378_MONOMER or MetaCyc_GJ8X_2379_MONOMER or MetaCyc_GJ8X_2380_MONOMER | -
nitrite:ferredoxin oxidoreductase | nitrite + 2 oxidized ferredoxin + H2O <-> 2 reduced ferredoxin + nitrate | intracellular | 1.7.7.2 | Pnap_1404 or Pnap_3758 or Pnap_3759 or Pnap_3760 or Pnap_3761 or MetaCyc_GJ8X_3815_MONOMER or MetaCyc_GJ8X_3816_MONOMER | -
Ammonia:ferredoxin oxidoreductase | 7 H(+) + nitrite + 6 reduced ferredoxin <-> NH4(+) + 6 oxidized ferredoxin + 2 H2O | intracellular | 1.7.7.1 | Pnap_1405 or Pnap_1407 | -
NIRBD-RXN.c | 5 H(+) + 3 NADH(2-) + nitrite <-> NH4(+) + 2 H2O + 3 NAD(+) | intracellular | 1.6.6.-, 1.7.1.4 | Pnap_1405 or Pnap_1407 | -
nitrite:NAD+ oxidoreductase | H(+) + NADH(2-) + nitrate <-> nitrite + H2O + NAD(+) | intracellular | 1.17.3.2, 1.7.1.1, 1.7.1.2 | Pnap_1404 or Pnap_3758 or Pnap_3759 or Pnap_3760 or Pnap_3761 or MetaCyc_GJ8X_3815_MONOMER or MetaCyc_GJ8X_3816_MONOMER | -
nitrous-oxide:NAD+ oxidoreductase | H2O + dinitrogen oxide + NAD(+) <-> H(+) + NADH(2-) + 2 nitric oxide | intracellular | 1.7.1.14, 1.7.2.5, 1.7.99.7 | Pnap_1328 | -
nitric-oxide:ferricytochrome-c oxidoreductase | H2O + nitric oxide + ferricytochrome c <-> H(+) + nitrite + ferrocytochrome c | intracellular | 1.7.2.1 | Pnap_1326 | -
nitrous-oxide:ferricytochrome-c oxidoreductase | H2O + 2 ferricytochrome c + dinitrogen oxide <-> 2 H(+) + 2 nitric oxide + 2 ferrocytochrome c | intracellular | 1.7.2.5 | Pnap_1328 | -
ammonia:ferricytochrome-c oxidoreductase | 6 H(+) + nitrite + 6 ferrocytochrome c <-> NH4(+) + 2 H2O + 6 ferricytochrome c | intracellular | 1.7.2.2 | Pnap_1405 or Pnap_1407 | -
Nitrite reductase (NAD(P)H) | 5 H(+) + nitrite + 3 NADPH <-> NH4(+) + 2 H2O + 3 NADP(+) | intracellular | 1.7.1.4 | Pnap_1405 or Pnap_1407 or MetaCyc_GJ8X_1424_MONOMER or MetaCyc_GJ8X_1426_MONOMER or MetaCyc_GJ8X_2462_MONOMER | -
nitrite:NADP+ oxidoreductase | H(+) + nitrate + NADPH <-> nitrite + H2O + NADP(+) | intracellular | 1.7.1.1, 1.7.1.2, 1.7.1.3 | Pnap_1404 or Pnap_3758 or Pnap_3759 or Pnap_3760 or Pnap_3761 or MetaCyc_GJ8X_3815_MONOMER or MetaCyc_GJ8X_3816_MONOMER | -
nitrous-oxide:NADP+ oxidoreductase | H2O + NADP(+) + dinitrogen oxide <-> H(+) + 2 nitric oxide + NADPH | intracellular | 1.7.1.14, 1.7.2.5 | Pnap_1328 | -
nitric-oxide:oxidized azurin oxidoreductase | H2O + nitric oxide + an oxidized azurin <-> H(+) + nitrite + a reduced azurin | intracellular | 1.7.2.1 | Pnap_1326 | -
nitrite:acceptor oxidoreductase | nitrite + H2O + an oxidized electron acceptor <-> nitrate + AH2 | intracellular | 1.7.99.4 | Pnap_1404 or Pnap_3758 or Pnap_3759 or Pnap_3760 or Pnap_3761 or MetaCyc_GJ8X_3813_MONOMER or MetaCyc_GJ8X_3815_MONOMER or MetaCyc_GJ8X_3816_MONOMER | -
ethylnitronate:oxygen 2-oxidoreductase (nitrite-forming) | H(+) + nitrite + H2O + flavin mononucleotide + acetaldehyde <-> FMNH2 + nitroethane + dioxygen | intracellular | 1.13.12.16 | Pnap_1226 or Pnap_2774 | -
R09808 | dinitrogen oxide + dinitrogen <-> hydrogen azide + nitric oxide | intracellular | 1.7.1.14 | Pnap_1328 | -
R09809 | H2O + dinitrogen oxide <-> NH4(+) + nitric oxide | intracellular | 1.7.1.14 | Pnap_1328 | -
Nitrile aminohydrolase | 2 H2O + a nitrile <-> NH4(+) + fatty acid anion | intracellular | 3.5.5.1, 3.5.5.2, 3.5.5.5, 3.5.5.7 | Pnap_3896 or Pnap_4743 or MetaCyc_GJ8X_2138_MONOMER or MetaCyc_GJ8X_3951_MONOMER or MetaCyc_GJ8X_4124_MONOMER or MetaCyc_GJ8X_4958_MONOMER | -
Reduced flavodoxin:dinitrogen oxidoreductase (ATP-hydrolysing) | H2O + ATP + 6 a reduced flavodoxin + dinitrogen <-> 2 NH4(+) + 6 an oxidized flavodoxin + ADP + phosphate | intracellular | 1.19.6.1 | Pnap_2343 or Pnap_2344 or Pnap_2345 or Pnap_2312 | -
Carbon-dioxide:ammonia ligase (ADP-forming,carbamate-phosphorylating) | 3 H(+) + carbamoyl phosphate(2-) + 2 ADP + phosphate <-> CO(2) + NH4(+) + H2O + 2 ATP | intracellular | 6.3.4.16 | MetaCyc_GJ8X_482_MONOMER or MetaCyc_GJ8X_1803_MONOMER | -
carbonate hydro-lyase (carbon-dioxide-forming) | H(+) + bicarbonate <-> CO(2) + H2O | intracellular | 1.6.5.4, 4.2.1.1 | Pnap_0456 or Pnap_3756 or MetaCyc_GJ8X_463_MONOMER or MetaCyc_GJ8X_3811_MONOMER | -

Genes: Pnap_0684, Pnap_4019, Pnap_1441, Pnap_2078, Pnap_4494, MetaCyc_GJ8X_691_MONOMER, MetaCyc_GJ8X_2112_MONOMER, Pnap_2780, Pnap_2864, Pnap_0442, MetaCyc_GJ8X_2817_MONOMER, MetaCyc_GJ8X_2903_MONOMER, Pnap_0683, MetaCyc_GJ8X_690_MONOMER, Pnap_1404, Pnap_3758, Pnap_3759, Pnap_3760, Pnap_3761, MetaCyc_GJ8X_3813_MONOMER, MetaCyc_GJ8X_3815_MONOMER, MetaCyc_GJ8X_3816_MONOMER, Pnap_1226, Pnap_2774, Pnap_1405, Pnap_1407, MetaCyc_GJ8X_1424_MONOMER, MetaCyc_GJ8X_1426_MONOMER, MetaCyc_GJ8X_2462_MONOMER, Pnap_1326, Pnap_2312, Pnap_2343, Pnap_2344, Pnap_2345, MetaCyc_GJ8X_2359_MONOMER, MetaCyc_GJ8X_2360_MONOMER, MetaCyc_GJ8X_2378_MONOMER, MetaCyc_GJ8X_2379_MONOMER, MetaCyc_GJ8X_2380_MONOMER, Pnap_3896, Pnap_4743, MetaCyc_GJ8X_2138_MONOMER, MetaCyc_GJ8X_3951_MONOMER, MetaCyc_GJ8X_4124_MONOMER, MetaCyc_GJ8X_4958_MONOMER, Pnap_0456, Pnap_3756, MetaCyc_GJ8X_463_MONOMER, MetaCyc_GJ8X_3811_MONOMER, Pnap_1328, MetaCyc_GJ8X_482_MONOMER, MetaCyc_GJ8X_1803_MONOMER

Subsystem: Nitrogen metabolism